One subsystem of 887712.6 (emmamglass/PATHGENN), a genome-scale metabolic model of Chlamydia trachomatis L2c: 44 reactions.
The model file names no subsystems; reactions are grouped by the subsystem or pathway that their identifiers have in BiGG, VMH, KEGG or MetaCyc, so a group may be only a fragment of its pathway.

1. Chloride/Proton Antiport
   2 Cl- [extracellular] + H+ [extracellular] <=> H+ [cytosol] + 2 Cl- [cytosol]

2. rxn11316
   3-Methyl-2-oxobutanoate [extracellular] <=> 3-Methyl-2-oxobutanoate [cytosol]

3. magnesium (Mg+2) transport in/out via proton antiport (periplasm)
   Mg [extracellular] + 2 H+ [extracellular] <=> 2 H+ [cytosol] + Mg [cytosol]

4. Intracellular_FADH2_transport
   FADH2 [extracellular] <=> FADH2 [cytosol]

5. transport of (r)-3-hydroxybutanoate [extraorganism-cytosol](passive)
   (R)-3-Hydroxybutanoate [extracellular] <=> (R)-3-Hydroxybutanoate [cytosol]

6. calcium / sodium antiporter (1:1)
   Ca2+ [extracellular] + Na+ [extracellular] <=> Ca2+ [cytosol] + Na+ [cytosol]

7. sulfate transport exchange via proton symport
   Sulfite [extracellular] + H+ [extracellular] <=> H+ [cytosol] + Sulfite [cytosol]

8. Dipeptide transport (met-ala)
   L-met-L-ala [extracellular] <=> L-met-L-ala [cytosol]

9. Light_rxn_2
   3 Phosphate [extracellular] + 3 ADP [cytosol] + 14 H+ [extracellular] <=> 3 H2O [cytosol] + 3 ATP [cytosol] + 11 H+ [cytosol]

10. 3-Methyl-2-oxopentanoate transport, diffusion, mitochondrial
   3MOP [extracellular] <=> 3MOP [cytosol]

11. Transport of dethiobiotin, mitochondrial
   Dethiobiotin [extracellular] <=> Dethiobiotin [cytosol]

12. Co(III) Reductase: S. oneidensis
   methymenaquinol 7 [extracellular] + 2 Co3+ [extracellular] <=> methylmenaquinone 7 [cytosol] + 2 H+ [cytosol] + 2 Co2+ [cytosol]

13. cobalt (Co+2) transport out via proton antiport (periplasm)
   H+ [extracellular] + Co2+ [extracellular] <=> H+ [cytosol] + Co2+ [cytosol]

14. Sulfite Reductase (methylmenaquinone)
   Sulfite [extracellular] + 3 methymenaquinol 7 [extracellular] <=> 3 H2O [cytosol] + H2S [cytosol] + 3 methylmenaquinone 7 [cytosol]

15. glycerophoglycerol transport via diffusion (extracellular to periplasm)
   Glycerophosphoglycerol [extracellular] <=> Glycerophosphoglycerol [cytosol]

16. Mitochondrial thiamine pyrophosphate carrier 1
   TPP [extracellular] <=> TPP [cytosol]

17. ADP:ATP exchange
   Phosphate [extracellular] <=> ATP [cytosol] + ADP [cytosol] + Phosphate [cytosol]

18. Nadh Transport, Glyoxysome
   H+ [extracellular] <=> NADH [cytosol] + H+ [cytosol]

19. electrogenic potassium:proton antiport
   2 H+ [extracellular] + K+ [extracellular] <=> 2 H+ [cytosol] + K+ [cytosol]

20. Squalene-2,3-epoxide endoplamic reticular transport
   Squalene 2,3-oxide [extracellular] <=> Squalene 2,3-oxide [cytosol]

21. manganese transport in via proton symport, EC 2.A.55.-.-
   Mn2+ [extracellular] + H+ [extracellular] <=> Mn2+ [cytosol] + H+ [cytosol]

22. Cotransport of L-histidine and H+
   2 H+ [extracellular] + 2 L-Histidine [extracellular] <=> 2 H+ [cytosol] + 2 L-Histidine [cytosol]

23. rxn11327
   Histidine [extracellular] + H+ [extracellular] <=> H+ [cytosol] + L-Histidine [cytosol]

24. carboxymycobactin-Fe3-loading
   carboxymycobactin-T--R8-carbon--final-carbon-is-carboxyl-group [extracellular] + fe3 [extracellular] <=> iron-III--chelated-carboxymycobactin-T--R8-carbon--final-carbon-is-carboxyl-group [cytosol]

25. L-proline transport via diffusion (extracellular to periplasm)
   L-Proline [extracellular] <=> L-Proline [cytosol]

26. Trans-Rxnbwi-115637.Ce.Maizeexp.Val_Val
   H+ [extracellular] + L-Valine [extracellular] <=> H+ [cytosol] + L-Valine [cytosol]

27. Cotransport of L-alanine and H+
   2 L-Alanine [extracellular] + 2 H+ [extracellular] <=> 2 L-Alanine [cytosol] + 2 H+ [cytosol]

28. Cotransport of L-glycine and H+
   2 Glycine [extracellular] + 2 H+ [extracellular] <=> 2 Glycine [cytosol] + 2 H+ [cytosol]

29. aspartate-glutamate peroxisomal shuttle
   L-Glutamate [extracellular] + L-Aspartate [extracellular] <=> L-Glutamate [cytosol] + L-Aspartate [cytosol]

30. Trans-Rxnbwi-115362.Ce.Maizeexp.Asn_Asn
   L-Asparagine [extracellular] <=> L-Asparagine [cytosol]

31. L-lysine transport via diffusion (extracellular to periplasm)
   L-Lysine [extracellular] <=> L-Lysine [cytosol]

32. Trans-Rxnbwi-115637.Ce.Maizeexp.Ile_Ile
   H+ [extracellular] + L-Isoleucine [extracellular] <=> H+ [cytosol] + L-Isoleucine [cytosol]

33. L-tyrosine transport via diffusion (extracellular to periplasm)
   L-Tyrosine [extracellular] <=> L-Tyrosine [cytosol]

34. Trans-Rxnbwi-115637.Ce.Maizeexp.Trp_Trp, EC 2.A.3.1.-
   L-Tryptophan [extracellular] + H+ [extracellular] <=> L-Tryptophan [cytosol] + H+ [cytosol]

35. Trans-Rxnavi-26568.Ce
   O2 [extracellular] <=> O2 [cytosol]

36. sodium independent glutamine/arginine exchange
   L-Arginine [extracellular] + L-Glutamine [extracellular] <=> L-Arginine [cytosol] + L-Glutamine [cytosol]

37. Cotransport of L-methionine and H+
   2 L-Methionine [extracellular] + 2 H+ [extracellular] <=> 2 L-Methionine [cytosol] + 2 H+ [cytosol]

38. Cotransport of L-phenylalanine and H+
   2 L-Phenylalanine [extracellular] + 2 H+ [extracellular] <=> 2 L-Phenylalanine [cytosol] + 2 H+ [cytosol]

39. Cotransport of L-leucine and H+
   2 H+ [extracellular] + 2 L-Leucine [extracellular] <=> 2 H+ [cytosol] + 2 L-Leucine [cytosol]

40. Ferric Iron Updtake (Oxidizing), Plasma Membrane
   O2 [extracellular] + 4 H+ [extracellular] + 4 Fe2+ [extracellular] <=> 2 H2O [cytosol] + 4 fe3 [cytosol]

41. D-Glucose Transport Via Pep:Pyr Pts
   D-Glucose [extracellular] + Phosphoenolpyruvate [cytosol] => Pyruvate [cytosol] + D-glucose-6-phosphate [cytosol]

42. Cotransport of L-serine and H+
   2 L-Serine [extracellular] + 2 H+ [extracellular] <=> 2 L-Serine [cytosol] + 2 H+ [cytosol]

43. Trans-Rxnbwi-115637.Ce.Maizeexp.Thr_Thr
   H+ [extracellular] + L-Threonine [extracellular] <=> H+ [cytosol] + L-Threonine [cytosol]

44. Cotransport of L-cysteine and H+
   2 H+ [extracellular] + 2 L-Cysteine [extracellular] <=> 2 H+ [cytosol] + 2 L-Cysteine [cytosol]

Subsystem: Transport